Miscellaneous in Escherichia coli O104 H4 str 11 02093
Subsystem of AGORA2 Escherichia coli O104 H4 str 11 02093, a genome-scale metabolic model of Escherichia coli O104 H4 str 11 02093, version 2.01. It holds 15 reactions and 32 genes.

reaction | equation | compartment | EC | gene rule | PMID
AAPAT: ADP:alpha-D-aldose-1-phosphate adenylyltransferase | ADP + beta-L-Aldose 1-phosphate ⇌ ADP-aldose + phosphate | cytosol | - | WP_001090348.1 | -
AMDH: Amide hydrolase | Amide + H2O ⇌ R total + Ammonium | cytosol | - | WP_001298964.1 or BAE58_RS07110 | -
CSDPGS: cyclic 2,3-diphosphoglycerate synthase | 2,3-bisphosphonato-D-glycerate(5-) + ATP + H+ ⇌ ADP + Cyclic 2,3-bisphospho-D-glycerate + phosphate | cytosol | - | WP_001219242.1 or BAE58_RS26045 | -
GLYALDPP: D-Glyceraldehyde 3-phosphate phosphatase | L-arginine + Glyceraldehyde 3-phosphate ⇌ H+ + L-N2-(2-Carboxyethyl)arginine + phosphate | cytosol | - | WP_000357259.1 or BAE58_RS02760 | -
H2CO3D: Carboxylic Acid Dissociation | CO2 + H2O ⇌ H+ + Bicarbonate | cytosol | 4.2.1.1 | WP_000658652.1 or BAE58_RS11760 or WP_000651599.1 or BAE58_RS12955 | -
HMR_9492: Peptidylproline Cis-Trans-Isomerase | Peptidylproline-(Omega=0) ⇌ Peptidylproline-(Omega=180) | cytosol | 5.2.1.8 | WP_000861334.1 or WP_000969376.1 | -
HMR_9522: Aminoacyl-tRNA Aminoacylhydrolase | N-Substituted-Aminoacyl-tRNA + H2O → N-Substituted-Amino-Acid + tRNA | cytosol | 3.1.1.29 | BAE58_RS06360 | -
HMR_9549: S-Adenosyl-L-Methionine:2- (3-Carboxy-3-Aminopropyl)-L-Histidine Methyltransferase | Peptide-2-[3-Carboxy-3-(Methylammonio)Propyl]-L-Histidine + S-Adenosyl-L-homocysteine + H+ ⇌ Peptide-2-(3-Carboxy-3-Aminopropyl)-L-Histidine + S-Adenosyl-L-methionine | cytosol | 2.1.1.98 | WP_000068701.1 | -
OHNADOR: alcohol:NAD+ oxidoreductase | 2-Hydroxymethylnaphthalene + NAD+ ⇌ 2-Naphthaldehyde + H+ + NADH | cytosol | - | BAE58_RS17475 or BAE58_RS06660 or BAE58_RS10305 or BAE58_RS28260 or WP_001386983.1 or BAE58_RS04935 or BAE58_RS12890 or WP_000061766.1 or BAE58_RS08265 or WP_000737352.1 | -
OHOR: alcohol:NAD+ oxidoreductase | 1-Hydroxymethylnaphthalene + NAD+ ⇌ 1-Naphthaldehyde + H+ + NADH | cytosol | - | BAE58_RS17475 or BAE58_RS06660 or BAE58_RS28260 or BAE58_RS10305 or BAE58_RS04935 or BAE58_RS12890 or WP_001386983.1 or WP_000061766.1 or WP_000737352.1 or BAE58_RS08265 | -
PDT: NAD+:peptide-diphthamide N-(ADP-D-ribosyl)transferase | NAD+ + Peptide diphthamide ⇌ H+ + Nicotinamide + Peptide N-(ADP-D-ribosyl)diphthamide | cytosol | - | WP_000477808.1 or BAE58_RS11015 | -
POHNADOR: primary_alcohol:NAD+ oxidoreductase | Primary alcohol + NAD+ ⇌ Aldehyde + H+ + NADH | cytosol | - | WP_000061766.1 or BAE58_RS04935 or BAE58_RS12890 or WP_001386983.1 or WP_000737352.1 or BAE58_RS08265 or BAE58_RS17475 or BAE58_RS28260 or BAE58_RS10305 or BAE58_RS06660 | -
PPH: [Acetyl-CoA carboxylase] phosphate phosphohydrolase | [Acetyl-CoA carboxylase] phosphate + H2O ⇌ [Acetyl-CoA carboxylase] + H+ + phosphate | cytosol | - | WP_000482901.1 or WP_000057871.1 | -
PRDX: Peroxidase (Multiple Substrates) | Hydrogen peroxide + methanol → formaldehyde + 2 H2O | cytosol | 1.11.1.21, 1.11.1.6, 1.11.1.7 | (BAE58_RS07035 or BAE58_RS20290) or (WP_001199172.1 or BAE58_RS07035) | -
SOHOR: Secondary_alcohol:NAD+ oxidoreductase | Secondary alcohol + NAD+ ⇌ H+ + Ketone + NADH | cytosol | - | BAE58_RS10305 or BAE58_RS28260 or BAE58_RS06660 or BAE58_RS17475 or BAE58_RS08265 or WP_000737352.1 or WP_000061766.1 or WP_001386983.1 or BAE58_RS04935 or BAE58_RS12890 | -